One subsystem of Lactobacillus crispatus 125-2-CHN (Tjmoutinho/Lactobacillus), a genome-scale metabolic model of Lactobacillus crispatus: 38 reactions and 30 genes.
The model file names no subsystems; reactions are grouped by the subsystem or pathway that their identifiers have in BiGG, VMH, KEGG or MetaCyc, so a group may be only a fragment of its pathway.

- H2O + ATP => ADP + Phosphate + H+ in the cytosol. ATP phosphohydrolase (protein-secreting) (EC 3.6.1.15, 3.6.1.3, 3.6.1.5), encoded by 575595_._3_._peg_._1365.
- H2O + Guanosine 3',5'-bis(diphosphate) => PPi + GDP in the cytosol. guanosine-3',5'-bis(diphosphate) 3'-diphosphohydrolase (EC 3.1.7.2), encoded by 575595_._3_._peg_._164.
- ATP + AMP + H+ <=> 2 ADP in the cytosol. ATP:AMP phosphotransferase (EC 2.7.4.3), encoded by 575595_._3_._peg_._1678.
- GTP + trdrd => H2O + dGTP + trdox in the cytosol. 2'-Deoxyguanosine 5'-triphosphate:oxydized-thioredoxin 2'-oxidoreductase (EC 1.17.4.2), encoded by 575595_._3_._peg_._1877.
- ATP + Deoxyguanosine <=> ADP + H+ + dGMP in the cytosol. ATP:deoxyguanosine 5'-phosphotransferase (EC 2.7.1.113), encoded by ((575595_._3_._peg_._1508 or 575595_._3_._peg_._1509) and (575595_._3_._peg_._1508 or 575595_._3_._peg_._1509)) or (575595_._3_._peg_._1508 or 575595_._3_._peg_._1509).
- ATP + H+ + dGMP <=> ADP + dGDP in the cytosol. ATP:(d)GMP phosphotransferase (EC 2.7.4.12, 2.7.4.8), encoded by 575595_._3_._peg_._553 or 575595_._3_._peg_._553.
- H2O + Adenosine <=> D-Ribose + Adenine in the cytosol. Adenosine ribohydrolase (EC 3.2.2.1, 3.2.2.7, 3.2.2.8), encoded by 575595_._3_._peg_._1054.
- H2O + Xanthosine <=> D-Ribose + XAN in the cytosol. Xanthosine ribohydrolase (EC 3.2.2.1, 3.2.2.8), encoded by 575595_._3_._peg_._1054.
- H2O + Inosine <=> D-Ribose + HYXN in the cytosol. Inosine ribohydrolase (EC 3.2.2.1, 3.2.2.2, 3.2.2.8), encoded by 575595_._3_._peg_._1054.
- H2O + Guanosine <=> D-Ribose + Guanine in the cytosol. Guanosine ribohydrolase (EC 3.2.2.1, 3.2.2.8), encoded by 575595_._3_._peg_._1054.
- PRPP + Guanine => PPi + H+ + GMP in the cytosol. GMP:diphosphate 5-phospho-alpha-D-ribosyltransferase (EC 2.4.2.22, 2.4.2.7, 2.4.2.8), encoded by 575595_._3_._peg_._1350 or 575595_._3_._peg_._1955.
- NADPH + 2 H+ + GMP => NADP + NH3 + IMP in the cytosol. inosine-5'-phosphate:NADP+ oxidoreductase (aminating) (EC 1.6.6.8, 1.7.1.7), encoded by 575595_._3_._peg_._1125.
- GTP + L-Aspartate + IMP => Phosphate + GDP + 2 H+ + Adenylosuccinate in the cytosol. IMP:L-aspartate ligase (GDP-forming) (EC 6.3.4.4), encoded by 575595_._3_._peg_._1126.
- Adenylosuccinate <=> AMP + Fumarate in the cytosol. N6-(1,2-dicarboxyethyl)AMP AMP-lyase (fumarate-forming) (EC 4.3.2.2), encoded by 575595_._3_._peg_._1127 or 575595_._3_._peg_._1127.
- SAICAR <=> H+ + Fumarate + AICAR in the cytosol. 1-(5'-Phosphoribosyl)-5-amino-4-(N-succinocarboxamide)-imidazole AMP-lyase (EC 4.3.2.2), encoded by 575595_._3_._peg_._1127 or 575595_._3_._peg_._1127.
- H2O + NAD + IMP <=> NADH + H+ + XMP in the cytosol. IMP:NAD+ oxidoreductase (EC 1.1.1.205), encoded by 575595_._3_._peg_._1559.
- ATP + H+ + GMP <=> ADP + GDP in the cytosol. ATP:GMP phosphotransferase (EC 2.7.4.8), encoded by 575595_._3_._peg_._553 or 575595_._3_._peg_._553.
- H2O + H+ + Guanine => NH3 + XAN in the cytosol. Guanine aminohydrolase (EC 3.5.4.3), encoded by 575595_._3_._peg_._811.
- PRPP + XAN => PPi + H+ + XMP in the cytosol. XMP:pyrophosphate phosphoribosyltransferase (EC 2.4.2.22, 2.4.2.8), encoded by (575595_._3_._peg_._1350 or 575595_._3_._peg_._1955) or 575595_._3_._peg_._1600.
- PRPP + HYXN => PPi + H+ + IMP in the cytosol. IMP:diphosphate phospho-D-ribosyltransferase (EC 2.4.2.8), encoded by 575595_._3_._peg_._1350 or 575595_._3_._peg_._1955.
- H2O + H+ + Adenine => NH3 + HYXN in the cytosol. Adenine aminohydrolase (EC 3.5.4.2), encoded by 575595_._3_._peg_._821.
- PRPP + Adenine => PPi + AMP + H+ in the cytosol. AMP:diphosphate phospho-D-ribosyltransferase (EC 2.4.2.7, 2.4.2.8), encoded by 575595_._3_._peg_._479.
- H2O + ADPribose => AMP + 2 H+ + ribose-5-phosphate in the cytosol. ADPribose ribophosphohydrolase (EC 3.6.1.-, 3.6.1.13, 3.6.1.21), encoded by 575595_._3_._peg_._959.
- ATP + Glycine + 5-Phosphoribosylamine => ADP + Phosphate + H+ + GAR in the cytosol. 5-Phospho-D-ribosylamine:glycine ligase (ADP-forming) (EC 6.3.4.13), encoded by 575595_._3_._peg_._846.
- ATP + Deoxyadenosine <=> ADP + H+ + dAMP in the cytosol. ATP:deoxyadenosine 5'-phosphotransferase (EC 2.7.1.76), encoded by (575595_._3_._peg_._1508 or 575595_._3_._peg_._1509) and (575595_._3_._peg_._1508 or 575595_._3_._peg_._1509).
- ATP + H+ + dAMP <=> ADP + dADP in the cytosol. ATP:dAMP phosphotransferase (EC 2.7.4.11, 2.7.4.3), encoded by 575595_._3_._peg_._1678.
- ADP + trdrd => H2O + dADP + trdox in the cytosol. 2'-Deoxyadenosine 5'-diphosphate:oxidized-thioredoxin 2'-oxidoreductase (EC 1.17.4.1), encoded by (575595_._3_._peg_._1289 or 575595_._3_._peg_._2065) and 575595_._3_._peg_._1288 and 575595_._3_._peg_._2064.
- ATP + GTP <=> AMP + 2 H+ + Guanosine 5'-triphosphate,3'-diphosphate in the cytosol. ATP:GTP 3'-diphosphotransferase (EC 2.7.6.5), encoded by 575595_._3_._peg_._164 or (575595_._3_._peg_._19 or 575595_._3_._peg_._685).
- ATP => PPi + H+ + cAMP in the cytosol. ATP diphosphate-lyase (cyclizing; 3',5'-cyclic-AMP-forming) (EC 4.6.1.1), encoded by 575595_._3_._peg_._18 or 575595_._3_._peg_._18.
- H2O + 2',3'-Cyclic AMP => H+ + 3'-AMP in the cytosol. 2',3'-Cyclic AMP 3'-nucleotidohydrolase (EC 3.1.4.16), encoded by 575595_._3_._peg_._185.
- H2O + 2',3'-Cyclic GMP => H+ + Gp in the cytosol. 2',3'-Cyclic GMP 3'-nucleotidohydrolase (EC 3.1.4.16), encoded by 575595_._3_._peg_._185.
- ATP + Adenosine <=> ADP + AMP + H+ in the cytosol. ATP:adenosine 5'-phosphotransferase (EC 2.7.1.20, 2.7.1.74), encoded by 575595_._3_._peg_._836.
- GDP + trdrd => H2O + dGDP + trdox in the cytosol. 2'-Deoxyguanosine 5'-diphosphate:oxidized-thioredoxin 2'-oxidoreductase (EC 1.17.4.1), encoded by (575595_._3_._peg_._1289 or 575595_._3_._peg_._2065) and 575595_._3_._peg_._1288 and 575595_._3_._peg_._2064.
- H2O + 5-Hydroxyisourate => H+ + 5-Hydroxy-2-oxo-4-ureido-2,5-dihydro-1H-imidazole-5-carboxylate in the cytosol. 5-Hydroxyisourate amidohydrolase (EC 3.5.2.17), encoded by 575595_._3_._peg_._657.
- 5-Hydroxy-2-oxo-4-ureido-2,5-dihydro-1H-imidazole-5-carboxylate => CO2 + (R)-Allantoin in the cytosol. rxn04457, no gene assigned.
- H2O + H+ + Deoxyadenosine => NH3 + Deoxyinosine in the cytosol. Deoxyadenosine aminohydrolase (EC 3.5.4.4), encoded by 575595_._3_._peg_._811.
- H2O + H+ + Adenosine => NH3 + Inosine in the cytosol. Adenosine aminohydrolase (EC 3.5.4.4), encoded by 575595_._3_._peg_._811.
- ATP + trdrd => H2O + dATP + trdox in the cytosol. 2'-Deoxyadenosine 5'-triphosphate:oxydized-thioredoxin 2'-oxidoreductase (EC 1.17.4.2), encoded by 575595_._3_._peg_._1877.

Subsystem: Purine metabolism